Fatty acid biosynthesis in Legionella pneumophila 2300/99 Alcoy
Subsystem of 423212.4 (emmamglass/PATHGENN), a genome-scale metabolic model of Legionella pneumophila 2300/99 Alcoy. It holds 39 reactions and 28 genes.
The model file names no subsystems; reactions are grouped by the subsystem or pathway that their identifiers have in BiGG, VMH, KEGG or MetaCyc, so a group may be only a fragment of its pathway.
Gene identifiers with a prefix, such as lpa:lpa_00710, appear to be sequence matches in KEGG and can belong to other species.

reaction | equation | compartment | EC | gene rule | PMID
ACCOACr | Acetyl-CoA + H2CO3 + ATP -> ADP + Phosphate + Malonyl-CoA + H+ | cytosol | 6.4.1.2 | lpa:lpa_00710 or lpc:LPC_2507 or lku:APS55_04015 or lph:LPV_1453 or lpn:lpg0462 | -
FabD | H+ + Malonyl-CoA + ACP <-> CoA + Malonyl-acyl-carrierprotein- | cytosol | 2.3.1.39, 2.3.1.85, 2.3.1.86 | lpc:LPC_0810 or lpa:lpa_03544 | -
3-oxo-hexanoyl-[acyl-carrier protein] synthase | Butyryl-ACP + Malonyl-acyl-carrierprotein- <-> 3-Oxohexanoyl-[acp] + CO2 + ACP | cytosol | 2.3.1.179, 2.3.1.180, 2.3.1.41 | fjo:Fjoh_4313 or lpa:lpa_02821 or lph:LPV_0118 or lph:LPV_1513 or lpc:LPC_2982 or lpc:LPC_2983 | -
3-Hydroxyhexanoyl-[Acyl-Carrier Protein] Reductase | D-3-Hydroxyhexanoyl-[acp] + NADP <-> NADPH + 3-Oxohexanoyl-[acp] | cytosol | 1.1.1.100, 2.3.1.85, 2.3.1.86 | aalg:AREALGSMS7_02895 or pbj:VN24_09555 or fll:EI427_03530 or smul:SMUL_3179 or mcw:A8L33_07750 or mesq:C7H62_0378 or lpa:lpa_03207 or lph:LPV_1511 | -
3-oxoacyl-[acyl-carrier-protein] synthase | Myristoyl-ACP + Malonyl-acyl-carrierprotein- <-> 3-oxohexadecanoyl-acp + CO2 + ACP | cytosol | 2.3.1.179, 2.3.1.180, 2.3.1.41 | fjo:Fjoh_4313 or lpa:lpa_02821 or lph:LPV_0118 or lph:LPV_1513 or lpc:LPC_2982 or lpc:LPC_2983 | -
(3R)-3-Hydroxypalmitoyl-[acyl-carrier-protein]:NADP+ oxidoreductase | R-3-hydroxypalmitoyl-acyl-carrierprotein- + NADP + 2 H+ <-> NADPH + 3-oxohexadecanoyl-acp | cytosol | 1.1.1.100, 2.3.1.85, 2.3.1.86 | aalg:AREALGSMS7_02895 or pbj:VN24_09555 or fll:EI427_03530 or smul:SMUL_3179 or mcw:A8L33_07750 or mesq:C7H62_0378 or lpa:lpa_03207 or lph:LPV_1511 | -
3-oxo-decanoyl-[acyl-carrier protein] synthase | Octanoyl-ACP + Malonyl-acyl-carrierprotein- <-> 3-oxodecanoyl-acp + CO2 + ACP | cytosol | 2.3.1.179, 2.3.1.180, 2.3.1.41 | fjo:Fjoh_4313 or lpa:lpa_02821 or lph:LPV_0118 or lph:LPV_1513 or lpc:LPC_2982 or lpc:LPC_2983 | -
(3R)-3-Hydroxydecanoyl-[acyl-carrier-protein]:NADP+ oxidoreductase | (R)-3-Hydroxydecanoyl-[acyl-carrier protein] + NADP <-> NADPH + H+ + 3-oxodecanoyl-acp | cytosol | 1.1.1.100, 2.3.1.85, 2.3.1.86 | aalg:AREALGSMS7_02895 or pbj:VN24_09555 or fll:EI427_03530 or smul:SMUL_3179 or mcw:A8L33_07750 or mesq:C7H62_0378 or lpa:lpa_03207 or lph:LPV_1511 | -
Beta-Ketoacyl-Acp Synthetase | Dodecanoyl-ACP + Malonyl-acyl-carrierprotein- <-> 3-oxotetradecanoyl-acp + CO2 + ACP | cytosol | 2.3.1.179, 2.3.1.180, 2.3.1.41 | fjo:Fjoh_4313 or lpa:lpa_02821 or lph:LPV_0118 or lph:LPV_1513 or lpc:LPC_2982 or lpc:LPC_2983 | -
3-Oxo-Meristoyl-[Acyl-Carrier Protein] Reductase | HMA + NADP <-> NADPH + 3-oxotetradecanoyl-acp | cytosol | 1.1.1.100, 2.3.1.85, 2.3.1.86 | aalg:AREALGSMS7_02895 or pbj:VN24_09555 or fll:EI427_03530 or smul:SMUL_3179 or mcw:A8L33_07750 or mesq:C7H62_0378 or lpa:lpa_03207 or lph:LPV_1511 | -
3-oxo-octanoyl-[acyl-carrier protein] synthase | Hexanoyl-ACP + H+ + Malonyl-acyl-carrierprotein- <-> 3-oxooctanoyl-acp + CO2 + ACP | cytosol | 2.3.1.179, 2.3.1.180, 2.3.1.41 | fjo:Fjoh_4313 or lpa:lpa_02821 or lph:LPV_0118 or lph:LPV_1513 or lpc:LPC_2982 or lpc:LPC_2983 | -
(3R)-3-Hydroxyoctanoyl-[acyl-carrier-protein]:NADP+ oxidoreductase | (R)-3-Hydroxyoctanoyl-[acyl-carrier protein] + NADP <-> NADPH + H+ + 3-oxooctanoyl-acp | cytosol | 1.1.1.100, 2.3.1.85, 2.3.1.86 | aalg:AREALGSMS7_02895 or pbj:VN24_09555 or fll:EI427_03530 or smul:SMUL_3179 or mcw:A8L33_07750 or mesq:C7H62_0378 or lpa:lpa_03207 or lph:LPV_1511 | -
Acetoacetyl-[Acyl-Carrier Protein] Synthase | Acetyl-ACP + Malonyl-acyl-carrierprotein- <-> Acetoacetyl-ACP + CO2 + ACP | cytosol | 2.3.1.179, 2.3.1.180, 2.3.1.41 | fjo:Fjoh_4313 or lpa:lpa_02821 or lph:LPV_0118 or lph:LPV_1513 or lpc:LPC_2982 or lpc:LPC_2983 | -
(3R)-3-Hydroxybutanoyl-[acyl-carrier protein]:NADP+ oxidoreductase | (R)-3-Hydroxybutanoyl-[acyl-carrier protein] + NADP <-> NADPH + Acetoacetyl-ACP | cytosol | 1.1.1.100, 2.3.1.85, 2.3.1.86 | aalg:AREALGSMS7_02895 or pbj:VN24_09555 or fll:EI427_03530 or smul:SMUL_3179 or mcw:A8L33_07750 or mesq:C7H62_0378 or lpa:lpa_03207 or lph:LPV_1511 | -
3-oxo-dodecanoyl-[acyl-carrier protein] synthase | Decanoyl-ACP + Malonyl-acyl-carrierprotein- <-> 3-oxododecanoyl-acp + CO2 + ACP | cytosol | 2.3.1.179, 2.3.1.180, 2.3.1.41 | fjo:Fjoh_4313 or lpa:lpa_02821 or lph:LPV_0118 or lph:LPV_1513 or lpc:LPC_2982 or lpc:LPC_2983 | -
3-Oxo-Dodecanoyl-[Acyl-Carrier Protein] Reductase | D-3-Hydroxydodecanoyl-[acp] + NADP <-> NADPH + 3-oxododecanoyl-acp | cytosol | 1.1.1.100, 2.3.1.85, 2.3.1.86 | aalg:AREALGSMS7_02895 or pbj:VN24_09555 or fll:EI427_03530 or smul:SMUL_3179 or mcw:A8L33_07750 or mesq:C7H62_0378 or lpa:lpa_03207 or lph:LPV_1511 | -
3-Oxoacyl-[Acyl-Carrier-Protein] Synthase Homolog | hexadecanoyl-acp + H+ + Malonyl-acyl-carrierprotein- <-> 3-Oxostearoyl-[acp] + CO2 + ACP | cytosol | 2.3.1.-, 2.3.1.179, 2.3.1.41 | fjo:Fjoh_4313 or lpa:lpa_02821 or lph:LPV_0118 or lph:LPV_1513 or lpc:LPC_2982 or lpc:LPC_2983 | -
Fatty-Acid Synthase | (R)-3-Hydroxyoctanoyl-[acyl-carrier protein] <-> (2E)-Octenoyl-[acp] + H2O | cytosol | 2.3.1.85, 2.3.1.86, 4.2.1.58 | lph:LPV_0612 or lagl:BEN83_06385 | -
Enoyl-[Acyl-Carrier-Protein] Reductase (Nadph) (N-C8:0) | NADPH + H+ + (2E)-Octenoyl-[acp] <-> NADP + Octanoyl-ACP | cytosol | 1.3.1.10, 1.3.1.39, 2.3.1.85 | lpa:lpa_00572 or lpu:LPE509_01331 | -
Trans Oct-2-Enoyl-[Acp] Reductase | NAD + Octanoyl-ACP <-> NADH + H+ + (2E)-Octenoyl-[acp] | cytosol | 1.3.1.9, 2.3.1.86 | lpu:LPE509_01331 | -
Fatty-Acid Synthase | D-3-Hydroxyhexanoyl-[acp] <-> (2E)-Hexenoyl-[acp] + H2O | cytosol | 2.3.1.85, 2.3.1.86, 4.2.1.58 | lph:LPV_0612 or lagl:BEN83_06385 | -
Enoyl-[Acyl-Carrier-Protein] Reductase (Nadph) (N-C6:0) | NADPH + H+ + (2E)-Hexenoyl-[acp] <-> NADP + Hexanoyl-ACP | cytosol | 1.3.1.10, 1.3.1.39, 2.3.1.85 | lpa:lpa_00572 or lpu:LPE509_01331 | -
Trans Hex-2-Enoyl-[Acp]-Reductase | NAD + Hexanoyl-ACP <-> NADH + H+ + (2E)-Hexenoyl-[acp] | cytosol | 1.3.1.9, 2.3.1.86 | lpu:LPE509_01331 | -
Fatty-Acid Synthase | (R)-3-Hydroxydecanoyl-[acyl-carrier protein] <-> (2E)-Decenoyl-[acp] + H2O + H+ | cytosol | 2.3.1.85, 2.3.1.86, 4.2.1.58 | lph:LPV_0612 or lagl:BEN83_06385 | -
Enoyl-[Acyl-Carrier-Protein] Reductase (Nadph) (N-C10:0) | NADPH + 2 H+ + (2E)-Decenoyl-[acp] <-> NADP + Decanoyl-ACP | cytosol | 1.3.1.10, 2.3.1.85 | lpa:lpa_00572 or lpu:LPE509_01331 | -
2enoyl-acp reductase (c10:0) | NAD + Decanoyl-ACP <-> NADH + 2 H+ + (2E)-Decenoyl-[acp] | cytosol | 1.3.1.9, 2.3.1.86 | lpu:LPE509_01331 | -
Crotonoyl-[Acyl-Carrier-Protein] Hydratase | (R)-3-Hydroxybutanoyl-[acyl-carrier protein] <-> But-2-enoyl-[acyl-carrier protein] + H2O | cytosol | 4.2.1.58 | lph:LPV_0612 or lagl:BEN83_06385 | -
Enoyl-[Acyl-Carrier-Protein] Reductase (Nadph) (N-C4:0) | NADPH + 2 H+ + But-2-enoyl-[acyl-carrier protein] <-> NADP + Butyryl-ACP | cytosol | 1.3.1.10 | lpa:lpa_00572 or lpu:LPE509_01331 | -
2enoyl-acp reductase (c4:0) | NAD + Butyryl-ACP <-> NADH + 2 H+ + But-2-enoyl-[acyl-carrier protein] | cytosol | 1.3.1.9, 2.3.1.86 | lpu:LPE509_01331 | -
Fatty-Acid Synthase | D-3-Hydroxydodecanoyl-[acp] <-> (2E)-Dodecenoyl-[acp] + H2O | cytosol | 2.3.1.85, 2.3.1.86, 4.2.1.58 | lph:LPV_0612 or lagl:BEN83_06385 | -
Enoyl-[Acyl-Carrier-Protein] Reductase (Nadph) (N-C12:0) | NADPH + 2 H+ + (2E)-Dodecenoyl-[acp] <-> NADP + Dodecanoyl-ACP | cytosol | 1.3.1.10, 1.3.1.39, 2.3.1.85 | lpa:lpa_00572 or lpu:LPE509_01331 | -
Trans Dodec-2-Enoyl-[Acp] Reductase | NAD + Dodecanoyl-ACP <-> NADH + 2 H+ + (2E)-Dodecenoyl-[acp] | cytosol | 1.3.1.9, 2.3.1.86 | lpu:LPE509_01331 | -
Fatty-Acid Synthase | HMA <-> (2E)-Tetradecenoyl-[acp] + H2O | cytosol | 2.3.1.85, 2.3.1.86, 4.2.1.59 | lph:LPV_0612 or lagl:BEN83_06385 | -
C-acyltransferase(decarboxylating, oxoacyl- and enoyl-reducing and | NADP + Myristoyl-ACP <-> NADPH + 2 H+ + (2E)-Tetradecenoyl-[acp] | cytosol | 1.3.1.10, 2.3.1.85 | lpa:lpa_00572 or lpu:LPE509_01331 | -
C-acyltransferase(decarboxylating, oxoacyl- and enoyl-reducing) | NAD + Myristoyl-ACP <-> NADH + 2 H+ + (2E)-Tetradecenoyl-[acp] | cytosol | 1.3.1.9, 2.3.1.86 | lpu:LPE509_01331 | -
Fatty-Acid Synthase | 2 H+ + R-3-hydroxypalmitoyl-acyl-carrierprotein- <-> (2E)-Hexadecenoyl-[acp] + H2O | cytosol | 2.3.1.85, 2.3.1.86, 4.2.1.61 | lph:LPV_0612 or lagl:BEN83_06385 | -
Hexadecanoyl-[Acyl-Carrier Protein:Malonyl-Coa | NADPH + H+ + (2E)-Hexadecenoyl-[acp] <-> NADP + hexadecanoyl-acp | cytosol | 1.3.1.10, 2.3.1.85 | lpa:lpa_00572 or lpu:LPE509_01331 | -
2enoyl-acp reductase (c16:0) | NAD + hexadecanoyl-acp <-> NADH + H+ + (2E)-Hexadecenoyl-[acp] | cytosol | 1.3.1.9, 2.3.1.86 | lpu:LPE509_01331 | -
Acyl-Coenzyme A Ligase | ATP + CoA + Palmitate -> PPi + AMP + H+ + Palmitoyl-CoA | cytosol | 6.2.1.3 | lpc:LPC_1697 or lpc:LPC_2334 or lpc:LPC_0976 | -

Genes: lpa:lpa_00710, lpc:LPC_2507, lku:APS55_04015, lph:LPV_1453, lpn:lpg0462, fjo:Fjoh_4313, lpa:lpa_02821, lph:LPV_0118, lph:LPV_1513, lpc:LPC_2982, lpc:LPC_2983, aalg:AREALGSMS7_02895, pbj:VN24_09555, fll:EI427_03530, smul:SMUL_3179, mcw:A8L33_07750, mesq:C7H62_0378, lpa:lpa_03207, lph:LPV_1511, lph:LPV_0612, lagl:BEN83_06385, lpa:lpa_00572, lpu:LPE509_01331, lpc:LPC_0810, lpa:lpa_03544, lpc:LPC_1697, lpc:LPC_2334, lpc:LPC_0976